Limonene and pinene degradation - Mycobacterium tuberculosis variant bovis BCG ATCC 35743
KEGG pathway mbx00903
Organism: Mycobacterium tuberculosis variant bovis BCG ATCC 35743 (Prokaryotes > Bacteria > Actinomycetota > Mycobacterium)
Genes are placed on KEGG's reference pathway by orthology. The organism may not use every step.
Only part of this genome's gene assignments is listed here.
Class: Metabolism > Metabolism of terpenoids and polyketides

[Reactions]
* Perillyl aldehyde => Perillic acid. Perillyl aldehyde + H2O + NAD+ <=> Perillic acid + NADH + H+ (R06366, EC 1.2.1.3). Catalysed by aldehyde dehydrogenase (NAD+): BCGT_0568, BCGT_3947, BCGT_4024.
* Limonene-1,2-epoxide => Limonene-1,2-diol. Limonene-1,2-epoxide + H2O <=> Limonene-1,2-diol (R05784, EC 3.3.2.8). Catalysed by limonene-1,2-epoxide hydrolase: BCGT_2569.
* (4S)-Limonene-1,2-epoxide => (1R,2R,4S)-Limonene-1,2-diol. (4S)-Limonene-1,2-epoxide + H2O <=> (1R,2R,4S)-Limonene-1,2-diol (R09387, EC 3.3.2.8). Catalysed by limonene-1,2-epoxide hydrolase: BCGT_2569.
